One subsystem of Automatically generated model for Zebrafish-Full-dko - Zebrafish-Full-dko (SimonLammmm/ad-pd-retinoid), a genome-scale metabolic model of an organism or community that the file does not name: 3 reactions.
The model file names no subsystems; reactions are grouped by the subsystem or pathway that their identifiers have in BiGG, VMH, KEGG or MetaCyc, so a group may be only a fragment of its pathway.

1. L-Arabitol:NAD+ 1-oxidoreductase [cytosol], EC 1.1.1.21
   NAD+ + L Arabinitol C5H12O5 <-> NADH + H+ + L-Arabinose  (cytoplasm)

2. L-Arabitol:NADP+ 1-oxidoreductase [cytosol], EC 1.1.1.21
   NADP+ + L Arabinitol C5H12O5 <-> NADPH + H+ + L-Arabinose  (cytoplasm)

3. Propane-1,2-diol:NAD+ 1-oxidoreductase [cytosol], EC 1.1.1.21
   NADP+ + 1,2-Propanediol <-> NADPH + H+ + L-Lactaldehyde  (cytoplasm)

Subsystem: Pentose and glucuronate interconversions